Carbon fixation in photosynthetic organisms in Chlamydophila pneumoniae (strain LPCoLN)
Subsystem of Path2Models BMID000000142650, a genome-scale metabolic model of Chlamydophila pneumoniae (strain LPCoLN). It holds 15 reactions and 10 genes.
The model assigns no subsystems; reactions are grouped by the KEGG pathway of their KEGG reaction, so a group may be only a fragment of its pathway. Arrows are two-way because the pipeline did not curate directions.

1. D-fructose-1,6-bisphosphate D-glyceraldehyde-3-phosphate-lyase (glycerone-phosphate-forming), EC 4.1.2.13
   D-fructofuranose 1,6-bisphosphate(4-) <=> D-glyceraldehyde 3-phosphate + glycerone phosphate  (intracellular)
   Genes: CPK_ORF00790

2. D-glyceraldehyde-3-phosphate:NAD+ oxidoreductase (phosphorylating), EC 1.2.1.12, 1.2.1.13, 1.2.1.59
   H(+) + NADH(2-) + 3-phosphonato-D-glyceroyl phosphate(4-) <=> D-glyceraldehyde 3-phosphate + NAD(+) + phosphate  (intracellular)
   Genes: CPK_ORF00024

3. D-glyceraldehyde-3-phosphate aldose-ketose-isomerase, EC 5.3.1.1
   glycerone phosphate <=> D-glyceraldehyde 3-phosphate  (intracellular)
   Genes: CPK_ORF00488

4. Sedoheptulose-7-phosphate:D-glyceraldehyde-3-phosphate glycolaldehyde transferase, EC 2.2.1.1
   sedoheptulose 7-phosphate(2-) + D-glyceraldehyde 3-phosphate <=> D-xylulose 5-phosphate(2-) + D-ribose 5-phosphate  (intracellular)
   Genes: CPK_ORF00306

5. D-ribose-5-phosphate aldose-ketose-isomerase, EC 5.3.1.20, 5.3.1.6
   D-ribulose 5-phosphate(2-) <=> D-ribose 5-phosphate  (intracellular)
   Genes: CPK_ORF00653

6. D-Ribulose-5-phosphate 3-epimerase, EC 5.1.3.1
   D-xylulose 5-phosphate(2-) <=> D-ribulose 5-phosphate(2-)  (intracellular)
   Genes: CPK_ORF00691

7. D-Fructose 6-phosphate:D-glyceraldehyde-3-phosphate glycolaldehyde transferase, EC 2.2.1.1
   D-xylulose 5-phosphate(2-) + D-erythrose 4-phosphate(2-) <=> D-glyceraldehyde 3-phosphate + beta-D-fructofuranose 6-phosphate(2-)  (intracellular)
   Genes: CPK_ORF00306

8. D-glyceraldehyde-3-phosphate:NADP+ oxidoreductase (phosphorylating), EC 1.2.1.13, 1.2.1.59
   H(+) + 3-phosphonato-D-glyceroyl phosphate(4-) + NADPH <=> NADP(+) + D-glyceraldehyde 3-phosphate + phosphate  (intracellular)
   Genes: CPK_ORF00024

9. (S)-malate:NADP+ oxidoreductase, EC 1.1.1.299, 1.1.1.82
   H(+) + oxaloacetate + NADPH <=> NADP(+) + (S)-malate  (intracellular)
   Genes: CPK_ORF00455

10. (S)-malate:NAD+ oxidoreductase, EC 1.1.1.299, 1.1.1.37, 1.1.1.38
   H(+) + NADH(2-) + oxaloacetate <=> NAD(+) + (S)-malate  (intracellular)
   Genes: CPK_ORF00455

11. D-Fructose-1,6-bisphosphate 1-phosphohydrolase, EC 3.1.3.11
   H2O + D-fructofuranose 1,6-bisphosphate(4-) <=> beta-D-fructofuranose 6-phosphate(2-) + phosphate  (intracellular)
   Genes: CPK_ORF00713

12. Sedoheptulose 1,7-bisphosphate D-glyceraldehyde-3-phosphate-lyase, EC 4.1.2.-, 4.1.2.13
   D-erythrose 4-phosphate(2-) + glycerone phosphate <=> sedoheptulose 1,7-bisphosphate(4-)  (intracellular)
   Genes: CPK_ORF00790

13. ATP:3-phospho-D-glycerate 1-phosphotransferase, EC 2.7.2.3
   3-phosphonato-D-glyceroyl phosphate(4-) + ADP <=> 3-phospho-D-glycerate + ATP  (intracellular)
   Genes: CPK_ORF00080

14. ATP:oxaloacetate carboxy-lyase (transphosphorylating;phosphoenolpyruvate-forming), EC 4.1.1.49
   CO(2) + ADP + phosphoenolpyruvate <=> ATP + oxaloacetate  (intracellular)
   Genes: CPK_ORF00257

15. phosphate:oxaloacetate carboxy-lyase (adding phosphate;phosphoenolpyruvate-forming), EC 4.1.1.31
   H(+) + oxaloacetate + phosphate <=> CO(2) + H2O + phosphoenolpyruvate  (intracellular)
   Genes: CPK_ORF00257